Microbial metabolism in diverse environments - Bacillus pacificus (part 1 of 2)
KEGG pathway bpac01120
Organism: Bacillus pacificus (Prokaryotes > Bacteria > Bacilli > Bacillus)
Derived from the reference map by orthology, which does not show that the pathway is active here.
Only part of this genome's gene assignments is listed here.
Class: Pathway map

Pentose phosphate pathway (Pentose phosphate cycle) (module M00004, complete in this genome):
1) beta-D-Glucose 6-phosphate <=> D-Glucono-1,5-lactone 6-phosphate. beta-D-Glucose 6-phosphate + NADP+ <=> D-Glucono-1,5-lactone 6-phosphate + NADPH + H+ (R02736, EC 1.1.1.363, 1.1.1.49). Catalysed by glucose-6-phosphate 1-dehydrogenase: zwf (LMD38_10080). Alternatively: beta-D-Glucose 6-phosphate + NAD+ <=> D-Glucono-1,5-lactone 6-phosphate + NADH + H+ (R10907, EC 1.1.1.363). Catalysed by glucose-6-phosphate 1-dehydrogenase: zwf.
2) D-Glucono-1,5-lactone 6-phosphate <=> 6-Phospho-D-gluconate. D-Glucono-1,5-lactone 6-phosphate + H2O <=> 6-Phospho-D-gluconate (R02035, EC 3.1.1.31). Catalysed by 6-phosphogluconolactonase: LMD38_10110.
3) 6-Phospho-D-gluconate <=> D-Ribulose 5-phosphate. 6-Phospho-D-gluconate + NADP+ <=> D-Ribulose 5-phosphate + CO2 + NADPH + H+ (R01528, EC 1.1.1.44). Catalysed by 6-phosphogluconate dehydrogenase: gnd (LMD38_10090), gnd (LMD38_15385). Alternatively: 6-Phospho-D-gluconate + NAD+ <=> D-Ribulose 5-phosphate + CO2 + NADH + H+ (R10221, EC 1.1.1.343). Catalysed by 6-phosphogluconate dehydrogenase: gnd.
4) D-Ribulose 5-phosphate <=> D-Xylulose 5-phosphate (R01529, EC 5.1.3.1). Catalysed by ribulose-phosphate 3-epimerase: rpe (LMD38_07825).
5) From the product of step 3: D-Ribulose 5-phosphate <=> D-Ribose 5-phosphate. D-Ribose 5-phosphate <=> D-Ribulose 5-phosphate (R01056, EC 5.3.1.6). Catalysed by ribose 5-phosphate isomerase A: rpiA (LMD38_13105); ribose 5-phosphate isomerase B: rpiB (LMD38_00240).
6) D-Ribose 5-phosphate + D-Xylulose 5-phosphate <=> Sedoheptulose 7-phosphate + D-Glyceraldehyde 3-phosphate. Sedoheptulose 7-phosphate + D-Glyceraldehyde 3-phosphate <=> D-Ribose 5-phosphate + D-Xylulose 5-phosphate (R01641, EC 2.2.1.1). Catalysed by transketolase: tkt (LMD38_08670), tkt (LMD38_10085).
7) Sedoheptulose 7-phosphate + D-Glyceraldehyde 3-phosphate <=> D-Erythrose 4-phosphate + D-Fructose 6-phosphate (R08575, EC 2.2.1.2). Catalysed by transaldolase: fsa (LMD38_10095), fsa (LMD38_22705).
8) D-Erythrose 4-phosphate + D-Xylulose 5-phosphate <=> D-Fructose 6-phosphate + D-Glyceraldehyde 3-phosphate. D-Fructose 6-phosphate + D-Glyceraldehyde 3-phosphate <=> D-Erythrose 4-phosphate + D-Xylulose 5-phosphate (R01067, EC 2.2.1.1). Catalysed by transketolase: tkt.
9) D-Fructose 6-phosphate <=> alpha-D-Glucose 6-phosphate. alpha-D-Glucose 6-phosphate <=> D-Fructose 6-phosphate (R13199, EC 5.3.1.9). Catalysed by glucose-6-phosphate isomerase: LMD38_02350.
10) alpha-D-Glucose 6-phosphate <=> beta-D-Glucose 6-phosphate (R02739, EC 5.3.1.9). Catalysed by glucose-6-phosphate isomerase: LMD38_02350.

Methylcitrate cycle (module M00982, complete in this genome):
1) Oxaloacetate + Propanoyl-CoA <=> 2-Methylcitrate. 2-Methylcitrate + CoA <=> Propanoyl-CoA + Oxaloacetate + H2O (R00931, EC 2.3.3.5). Catalysed by 2-methylcitrate synthase: citZ (LMD38_03955).
2) 2-Methylcitrate <=> 2-Methyl-trans-aconitate. Reaction R11263.
3) 2-Methyl-trans-aconitate <=> (Z)-But-2-ene-1,2,3-tricarboxylate. Reaction R11264.
Alternative to steps 2-3: 2-Methylcitrate <=> (Z)-But-2-ene-1,2,3-tricarboxylate. 2-Methylcitrate <=> (Z)-But-2-ene-1,2,3-tricarboxylate + H2O (R04424, EC 4.2.1.79). Catalysed by 2-methylcitrate dehydratase: prpD (LMD38_15055).
4) (Z)-But-2-ene-1,2,3-tricarboxylate <=> (2S,3R)-3-Hydroxybutane-1,2,3-tricarboxylate. (2S,3R)-3-Hydroxybutane-1,2,3-tricarboxylate <=> (Z)-But-2-ene-1,2,3-tricarboxylate + H2O (R04425, EC 4.2.1.99). Catalysed by aconitate hydratase A / 2-methylisocitrate dehydratase: acnA (LMD38_09025).
5) (2S,3R)-3-Hydroxybutane-1,2,3-tricarboxylate <=> Succinate. (2S,3R)-3-Hydroxybutane-1,2,3-tricarboxylate <=> Pyruvate + Succinate (R00409, EC 4.1.3.30). Catalysed by isocitrate/methylisocitrate lyase: aceA (LMD38_20790); methylisocitrate lyase: prpB (LMD38_15050).
6) Succinate <=> Fumarate. Quinone + Succinate <=> Hydroquinone + Fumarate (R02164, EC 1.3.5.1). Catalysed by succinate dehydrogenase flavoprotein subunit: sdhA (LMD38_04325); succinate dehydrogenase iron-sulfur subunit: sdhB (LMD38_04330); succinate dehydrogenase cytochrome b subunit: sdhC (LMD38_04320).
7) Fumarate <=> (S)-Malate. (S)-Malate <=> Fumarate + H2O (R01082, EC 4.2.1.2). Catalysed by fumarate hydratase, class I: fumA (LMD38_23720); fumarate hydratase, class II: fumC (LMD38_17775).
8) (S)-Malate <=> Oxaloacetate. (S)-Malate + NAD+ <=> Oxaloacetate + NADH + H+ (R00342, EC 1.1.1.37). Catalysed by malate dehydrogenase: mdh (LMD38_03965). Alternatively: (S)-Malate + Quinone <=> Oxaloacetate + Hydroquinone (R00361, EC 1.1.5.4). Catalysed by malate dehydrogenase (quinone): LMD38_12245.

Phosphate acetyltransferase-acetate kinase pathway, acetyl-CoA => acetate (module M00579, complete in this genome):
1) Acetyl-CoA <=> Acetyl phosphate. Acetyl-CoA + Orthophosphate <=> CoA + Acetyl phosphate (R00230, EC 2.3.1.8). Catalysed by phosphate acetyltransferase: pta (LMD38_26915).
2) Acetyl phosphate <=> Acetate. ATP + Acetate <=> ADP + Acetyl phosphate (R00315, EC 2.7.2.1). Catalysed by acetate kinase: ackA (LMD38_03720).

Reductive pentose phosphate cycle (Calvin cycle) (module M00165, partly present):
1) CO2 + D-Ribulose 1,5-bisphosphate <=> 3-Phospho-D-glycerate. Reaction R00024.
2) 3-Phospho-D-glycerate <=> 3-Phospho-D-glyceroyl phosphate. ATP + 3-Phospho-D-glycerate <=> ADP + 3-Phospho-D-glyceroyl phosphate (R01512, EC 2.7.2.3). Catalysed by phosphoglycerate kinase: LMD38_01310.
3) 3-Phospho-D-glyceroyl phosphate <=> D-Glyceraldehyde 3-phosphate. D-Glyceraldehyde 3-phosphate + Orthophosphate + NAD+ <=> 3-Phospho-D-glyceroyl phosphate + NADH + H+ (R01061, EC 1.2.1.12, 1.2.1.59). Catalysed by glyceraldehyde 3-phosphate dehydrogenase (phosphorylating): gap (LMD38_01305); glyceraldehyde-3-phosphate dehydrogenase (NAD(P)+) (phosphorylating): LMD38_04010. Alternatively: D-Glyceraldehyde 3-phosphate + Orthophosphate + NADP+ <=> 3-Phospho-D-glyceroyl phosphate + NADPH + H+ (R01063, EC 1.2.1.59). Catalysed by glyceraldehyde-3-phosphate dehydrogenase (NAD(P)+) (phosphorylating): LMD38_04010.
4) D-Glyceraldehyde 3-phosphate <=> Glycerone phosphate (R01015, EC 5.3.1.1). Catalysed by triosephosphate isomerase (TIM): tpiA (LMD38_01315).
5) D-Glyceraldehyde 3-phosphate + Glycerone phosphate <=> D-Fructose 1,6-bisphosphate. D-Fructose 1,6-bisphosphate <=> Glycerone phosphate + D-Glyceraldehyde 3-phosphate (R01068, EC 4.1.2.13). Catalysed by fructose-bisphosphate aldolase, class II: LMD38_00145.
6) D-Fructose 1,6-bisphosphate <=> D-Fructose 6-phosphate. D-Fructose 1,6-bisphosphate + H2O <=> D-Fructose 6-phosphate + Orthophosphate (R00762, EC 3.1.3.11). Catalysed by fructose-1,6-bisphosphatase II: glpX (LMD38_00155), glpX (LMD38_02010).
7) D-Fructose 6-phosphate + D-Glyceraldehyde 3-phosphate <=> D-Erythrose 4-phosphate + D-Xylulose 5-phosphate. Reaction R01067 (tkt), as in step 8 of module M00004.
8) D-Erythrose 4-phosphate + Glycerone phosphate <=> Sedoheptulose 1,7-bisphosphate. Sedoheptulose 1,7-bisphosphate <=> Glycerone phosphate + D-Erythrose 4-phosphate (R01829, EC 4.1.2.13). Catalysed by fructose-bisphosphate aldolase, class II: LMD38_00145.
9) From the product of step 7: D-Erythrose 4-phosphate + D-Fructose 6-phosphate <=> Sedoheptulose 7-phosphate + D-Glyceraldehyde 3-phosphate. Reaction R08575 (fsa), as in step 7 of module M00004.
10) From the product of step 8: Sedoheptulose 1,7-bisphosphate <=> Sedoheptulose 7-phosphate. Reaction R01845.
11) Sedoheptulose 7-phosphate + D-Glyceraldehyde 3-phosphate <=> D-Ribose 5-phosphate + D-Xylulose 5-phosphate. Reaction R01641 (tkt), as in step 6 of module M00004.
12) D-Ribose 5-phosphate <=> D-Ribulose 5-phosphate. Reaction R01056 (rpiA, rpiB), as in step 5 of module M00004.
13) From the product of step 11: D-Xylulose 5-phosphate <=> D-Ribulose 5-phosphate. Reaction R01529 (rpe), as in step 4 of module M00004.
14) D-Ribulose 5-phosphate <=> D-Ribulose 1,5-bisphosphate. Reaction R01523.

Reductive citrate cycle (Arnon-Buchanan cycle) (module M00173, partly present):
1) Acetyl-CoA <=> Pyruvate. 2 Reduced ferredoxin + Acetyl-CoA + CO2 + 2 H+ <=> 2 Oxidized ferredoxin + Pyruvate + CoA (R01196, EC 1.2.7.11). Catalysed by 2-oxoglutarate/2-oxoacid ferredoxin oxidoreductase subunit alpha: LMD38_08255; 2-oxoglutarate/2-oxoacid ferredoxin oxidoreductase subunit beta: LMD38_08260.
2) Pyruvate <=> Phosphoenolpyruvate. Reaction R00199 or R00206.
3) Phosphoenolpyruvate <=> Oxaloacetate. Reaction R00345.
Alternative to steps 2-3: Pyruvate <=> Oxaloacetate. ATP + Pyruvate + HCO3- <=> ADP + Orthophosphate + Oxaloacetate (R00344, EC 6.4.1.1). Catalysed by pyruvate carboxylase: pyc (LMD38_07380).
4) Oxaloacetate <=> (S)-Malate. Reaction R00342 (mdh), as in step 8 of module M00982.
5) (S)-Malate <=> Fumarate. Reaction R01082 (fumA, fumC), as in step 7 of module M00982.
6) Fumarate <=> Succinate. Reaction R02164 (sdhA, sdhB, sdhC), as in step 6 of module M00982.
7) Succinate <=> Succinyl-CoA. ATP + Succinate + CoA <=> ADP + Orthophosphate + Succinyl-CoA (R00405, EC 6.2.1.5). Catalysed by succinyl-CoA synthetase alpha subunit: sucD (LMD38_07955); succinyl-CoA synthetase beta subunit: sucC (LMD38_07950).
8) Succinyl-CoA <=> 2-Oxoglutarate. 2 Reduced ferredoxin + Succinyl-CoA + CO2 + 2 H+ <=> 2 Oxidized ferredoxin + 2-Oxoglutarate + CoA (R01197, EC 1.2.7.11, 1.2.7.3). Catalysed by 2-oxoglutarate/2-oxoacid ferredoxin oxidoreductase subunit alpha: LMD38_08255; 2-oxoglutarate/2-oxoacid ferredoxin oxidoreductase subunit beta: LMD38_08260.
9) 2-Oxoglutarate <=> Isocitrate. Isocitrate + NADP+ <=> 2-Oxoglutarate + CO2 + NADPH + H+ (R00267, EC 1.1.1.42). Catalysed by isocitrate dehydrogenase: icd (LMD38_03960).
10) Isocitrate <=> cis-Aconitate. Isocitrate <=> cis-Aconitate + H2O (R01900, EC 4.2.1.3). Catalysed by aconitate hydratase A / 2-methylisocitrate dehydratase: acnA.
11) cis-Aconitate <=> Citrate. Citrate <=> cis-Aconitate + H2O (R01325, EC 4.2.1.3). Catalysed by aconitate hydratase A / 2-methylisocitrate dehydratase: acnA.
12) Citrate <=> (3S)-Citryl-CoA. Reaction R01322.
13) (3S)-Citryl-CoA <=> Oxaloacetate + Acetyl-CoA. Reaction R00354.

Assimilatory sulfate reduction, sulfate => H2S (module M00176, partly present):
1) Sulfate <=> Adenylyl sulfate. ATP + Sulfate <=> Diphosphate + Adenylyl sulfate (R00529, EC 2.7.7.4). Catalysed by sulfate adenylyltransferase: sat (LMD38_19235).
2) Adenylyl sulfate <=> 3'-Phosphoadenylyl sulfate. ATP + Adenylyl sulfate <=> ADP + 3'-Phosphoadenylyl sulfate (R00509, EC 2.7.1.25). Catalysed by adenylylsulfate kinase: cysC (LMD38_19230).
3) 3'-Phosphoadenylyl sulfate <=> Sulfite. Thioredoxin + 3'-Phosphoadenylyl sulfate <=> Thioredoxin disulfide + Sulfite + Adenosine 3',5'-bisphosphate (R02021, EC 1.8.4.8). Catalysed by phosphoadenosine phosphosulfate reductase: cysH (LMD38_19240).
4) Sulfite <=> Hydrogen sulfide. Hydrogen sulfide + 3 NADP+ + 3 H2O <=> Sulfite + 3 NADPH + 3 H+ (R00858, EC 1.8.1.2). Catalysed by sulfite reductase (NADPH) flavoprotein alpha-component: LMD38_03130.

Further reactions:
Acetyl-CoA <=> Malonyl-CoA. ATP + Acetyl-CoA + HCO3- <=> ADP + Orthophosphate + Malonyl-CoA (R00742, EC 6.4.1.2). Catalysed by acetyl-CoA carboxylase, biotin carboxylase subunit: accC (LMD38_06065), LMD38_14360; acetyl-CoA carboxylase carboxyl transferase subunit alpha: accA (LMD38_03925); acetyl-CoA carboxylase carboxyl transferase subunit beta: accD (LMD38_03920).
Propenoyl-CoA <=> Propanoyl-CoA. Propanoyl-CoA + NADP+ <=> Propenoyl-CoA + NADPH + H+ (R00919, EC 1.3.1.-). Catalysed by acrylyl-CoA reductase (NADPH): LMD38_22040.
(S)-Methylmalonyl-CoA <=> (R)-Methylmalonyl-CoA. (R)-Methylmalonyl-CoA <=> (S)-Methylmalonyl-CoA (R02765, EC 5.1.99.1). Catalysed by methylmalonyl-CoA/ethylmalonyl-CoA epimerase: LMD38_17095.
Crotonoyl-CoA <=> (S)-3-Hydroxybutanoyl-CoA. (S)-3-Hydroxybutanoyl-CoA <=> Crotonoyl-CoA + H2O (R03026, EC 4.2.1.17). Catalysed by enoyl-CoA hydratase: LMD38_04290.
(S)-3-Hydroxybutanoyl-CoA <=> Acetoacetyl-CoA. (S)-3-Hydroxybutanoyl-CoA + NAD+ <=> Acetoacetyl-CoA + NADH + H+ (R01975, EC 1.1.1.35). Catalysed by 3-hydroxyacyl-CoA dehydrogenase: LMD38_01785.
Acetoacetyl-CoA <=> Acetyl-CoA. 2 Acetyl-CoA <=> CoA + Acetoacetyl-CoA (R00238, EC 2.3.1.16, 2.3.1.9). Catalysed by acetyl-CoA C-acetyltransferase: LMD38_06980, LMD38_08955; acetyl-CoA acyltransferase: LMD38_01790.
Catechol <=> 2-Hydroxymuconate semialdehyde. Catechol + Oxygen <=> 2-Hydroxymuconate semialdehyde (R00816, EC 1.13.11.2). Catalysed by catechol 2,3-dioxygenase: LMD38_05205, LMD38_09485.
2-Hydroxymuconate <=> gamma-Oxalocrotonate (R03966, EC 5.3.2.6). Catalysed by 4-oxalocrotonate tautomerase: LMD38_26960.
Acetaldehyde <=> Acetyl-CoA. Acetaldehyde + CoA + NAD+ <=> Acetyl-CoA + NADH + H+ (R00228, EC 1.2.1.10). Catalysed by acetaldehyde dehydrogenase / alcohol dehydrogenase: adhE (LMD38_05150).
4-Methylcatechol <=> 2-Hydroxy-5-methyl-cis,cis-muconic semialdehyde. 4-Methylcatechol + Oxygen <=> 2-Hydroxy-5-methyl-cis,cis-muconic semialdehyde (R05295, EC 1.13.11.2). Catalysed by catechol 2,3-dioxygenase: LMD38_05205, LMD38_09485.
2-Hydroxy-5-methyl-cis,cis-muconate <=> 2-Oxo-5-methyl-cis-muconate (R05389, EC 5.3.2.6). Catalysed by 4-oxalocrotonate tautomerase: LMD38_26960.
Acetoacetyl-CoA <=> (R)-3-Hydroxybutanoyl-CoA. (R)-3-Hydroxybutanoyl-CoA + NADP+ <=> Acetoacetyl-CoA + NADPH + H+ (R01977, EC 1.1.1.36). Catalysed by acetoacetyl-CoA reductase: phbB (LMD38_19770).
(R)-3-Hydroxybutanoyl-CoA <=> Crotonoyl-CoA. (R)-3-Hydroxybutanoyl-CoA <=> Crotonoyl-CoA + H2O (R03027, EC 4.2.1.55). Catalysed by 3-hydroxybutyryl-CoA dehydratase: LMD38_19790.
(2S)-Ethylmalonyl-CoA <=> (2R)-Ethylmalonyl-CoA (R09979, EC 5.1.99.1). Catalysed by methylmalonyl-CoA/ethylmalonyl-CoA epimerase: LMD38_17095.
Oxaloacetate + Acetyl-CoA <=> Citrate. Citrate + CoA <=> Acetyl-CoA + H2O + Oxaloacetate (R00351, EC 2.3.3.1, 2.3.3.5). Catalysed by citrate synthase: mmgD (LMD38_15060); 2-methylcitrate synthase: citZ.
Isocitrate <=> Oxalosuccinate. Isocitrate + NADP+ <=> Oxalosuccinate + NADPH + H+ (R01899, EC 1.1.1.42). Catalysed by isocitrate dehydrogenase: icd.
Oxalosuccinate <=> 2-Oxoglutarate. Oxalosuccinate <=> 2-Oxoglutarate + CO2 (R00268, EC 1.1.1.42). Catalysed by isocitrate dehydrogenase: icd.
2-Oxoglutarate <=> L-Glutamate. L-Glutamate + NADP+ + H2O <=> 2-Oxoglutarate + Ammonia + NADPH + H+ (R00248, EC 1.4.1.13). Catalysed by glutamate synthase (NADPH) large chain: LMD38_23505.
5-Aminopentanoate <=> 5-Oxopentanoate. 5-Aminopentanoate + 2-Oxoglutarate <=> 5-Oxopentanoate + L-Glutamate (R02274, EC 2.6.1.48). Catalysed by 4-aminobutyrate aminotransferase / (S)-3-amino-2-methylpropionate transaminase / 5-aminovalerate transaminase: gabT (LMD38_24280).
5-Oxopentanoate <=> Glutarate. 5-Oxopentanoate + NAD+ + H2O <=> Glutarate + NADH + H+ (R02401, EC 1.2.1.20). Catalysed by succinate-semialdehyde dehydrogenase / glutarate-semialdehyde dehydrogenase: gabD (LMD38_24270).
L-Lysine <=> D-Lysine (R00460, EC 5.1.1.10). Catalysed by amino-acid racemase: LMD38_03140, LMD38_15625.
Glycine <=> L-Serine. 5,10-Methylenetetrahydrofolate + Glycine + H2O <=> Tetrahydrofolate + L-Serine (R00945, EC 2.1.2.1). Catalysed by glycine hydroxymethyltransferase: glyA (LMD38_00250).
Hydroxypyruvate <=> D-Glycerate. D-Glycerate + NAD+ <=> Hydroxypyruvate + NADH + H+ (R01388, EC 1.1.1.81). Catalysed by glyoxylate/hydroxypyruvate/2-ketogluconate reductase: LMD38_02325.
D-Glycerate <=> 2-Phospho-D-glycerate. D-Glycerate + ATP <=> 2-Phospho-D-glycerate + ADP (R08572, EC 2.7.1.165). Catalysed by glycerate 2-kinase: LMD38_25335.
2-Phospho-D-glycerate <=> Phosphoenolpyruvate. 2-Phospho-D-glycerate <=> Phosphoenolpyruvate + H2O (R00658, EC 4.2.1.11). Catalysed by enolase 1/2/3: eno (LMD38_01325).
(3S)-3-Hydroxyadipyl-CoA <=> 3-Oxoadipyl-CoA. (3S)-3-Hydroxyadipyl-CoA + NAD+ <=> 3-Oxoadipyl-CoA + NADH + H+ (R06941, EC 1.1.1.157). Catalysed by 3-hydroxybutyryl-CoA dehydrogenase: LMD38_00100.
3-Oxoadipyl-CoA <=> Succinyl-CoA. Succinyl-CoA + Acetyl-CoA <=> CoA + 3-Oxoadipyl-CoA (R00829, EC 2.3.1.16). Catalysed by acetyl-CoA acyltransferase: LMD38_01790.
Acetate <=> Acetyl-CoA. ATP + Acetate + CoA <=> AMP + Diphosphate + Acetyl-CoA (R00235, EC 6.2.1.1). Catalysed by acetyl-CoA synthetase: acsA (LMD38_03590), LMD38_03680, LMD38_14335.
Formate + Tetrahydrofolate <=> 10-Formyltetrahydrofolate. Tetrahydrofolate + Formate + ATP <=> ADP + Orthophosphate + 10-Formyltetrahydrofolate (R00943, EC 6.3.4.3). Catalysed by formate--tetrahydrofolate ligase: LMD38_15905.
10-Formyltetrahydrofolate <=> 5,10-Methenyltetrahydrofolate. 5,10-Methenyltetrahydrofolate + H2O <=> 10-Formyltetrahydrofolate + H+ (R01655, EC 3.5.4.9). Catalysed by methylenetetrahydrofolate dehydrogenase (NADP+) / methenyltetrahydrofolate cyclohydrolase: folD (LMD38_06080).
5,10-Methenyltetrahydrofolate <=> 5,10-Methylenetetrahydrofolate. 5,10-Methylenetetrahydrofolate + NADP+ <=> 5,10-Methenyltetrahydrofolate + NADPH (R01220, EC 1.5.1.5). Catalysed by methylenetetrahydrofolate dehydrogenase (NADP+) / methenyltetrahydrofolate cyclohydrolase: folD.
5,10-Methylenetetrahydrofolate <=> 5-Methyltetrahydrofolate. 5-Methyltetrahydrofolate + NAD+ <=> 5,10-Methylenetetrahydrofolate + NADH + H+ (R07168, EC 1.5.1.54). Catalysed by methionine synthase / methylenetetrahydrofolate reductase (NADH): LMD38_05705.
(2R)-3-Sulfolactate <=> 3-Sulfopyruvate. (2R)-3-Sulfolactate + NAD+ <=> 3-Sulfopyruvate + NADH + H+ (R07136, EC 1.1.1.37). Catalysed by malate dehydrogenase: mdh.
L-Aspartate <=> 4-Phospho-L-aspartate. ATP + L-Aspartate <=> ADP + 4-Phospho-L-aspartate (R00480, EC 2.7.2.4). Catalysed by aspartate kinase: dapG (LMD38_08130), LMD38_17580.
4-Phospho-L-aspartate <=> L-Aspartate 4-semialdehyde. L-Aspartate 4-semialdehyde + Orthophosphate + NADP+ <=> 4-Phospho-L-aspartate + NADPH + H+ (R02291, EC 1.2.1.11). Catalysed by aspartate-semialdehyde dehydrogenase: asd (LMD38_08125), LMD38_14695.
Ascorbate <=> L-Ascorbate 6-phosphate. Protein N(pi)-phospho-L-histidine + Ascorbate <=> Protein histidine + L-Ascorbate 6-phosphate (R07671, EC 2.7.1.194). Catalysed by ascorbate PTS system EIIB component: LMD38_12390.
2-Dehydro-3-deoxy-D-gluconate <=> 2-Dehydro-3-deoxy-6-phospho-D-gluconate. ATP + 2-Dehydro-3-deoxy-D-gluconate <=> ADP + 2-Dehydro-3-deoxy-6-phospho-D-gluconate (R01541, EC 2.7.1.45). Catalysed by 2-dehydro-3-deoxygluconokinase: LMD38_02640.
3-Oxopropanoate <=> Acetyl-CoA. 3-Oxopropanoate + CoA + NAD+ <=> Acetyl-CoA + CO2 + NADH + H+ (R00705, EC 1.2.1.18, 1.2.1.27). Catalysed by malonate-semialdehyde dehydrogenase (acetylating) / methylmalonate-semialdehyde dehydrogenase: LMD38_15035.
3-Oxopropanoate <=> Acetyl-CoA. 3-Oxopropanoate + CoA + NADP+ <=> Acetyl-CoA + CO2 + NADPH + H+ (R00706, EC 1.2.1.18). Catalysed by malonate-semialdehyde dehydrogenase (acetylating) / methylmalonate-semialdehyde dehydrogenase: LMD38_15035.
D-Fructose 6-phosphate <=> D-Fructose 1,6-bisphosphate. ATP + D-Fructose 6-phosphate <=> ADP + D-Fructose 1,6-bisphosphate (R00756, EC 2.7.1.11). Catalysed by 6-phosphofructokinase 1: pfkA (LMD38_03930).
Oxaloacetate <=> Phosphoenolpyruvate. ATP + Oxaloacetate <=> ADP + Phosphoenolpyruvate + CO2 (R00341, EC 4.1.1.49). Catalysed by phosphoenolpyruvate carboxykinase (ATP): pckA (LMD38_03065).
Nitrite <=> Ammonia. Ammonia + 2 H2O + 6 Oxidized ferredoxin <=> Nitrite + 6 Reduced ferredoxin + 6 H+ (R00790, EC 1.7.7.1). Catalysed by ferredoxin-nitrite reductase: LMD38_19225.
Thiosulfate <=> Tetrathionate. 2 Thiosulfate + Decylubiquinone <=> Tetrathionate + Decylubiquinol (R07177, EC 1.8.5.2). Catalysed by thiosulfate dehydrogenase (quinone) large subunit: LMD38_05250.
Acetaldehyde <=> Acetate. Acetaldehyde + NAD+ + H2O <=> Acetate + NADH + H+ (R00710, EC 1.2.1.3). Catalysed by aldehyde dehydrogenase (NAD+): LMD38_12930, LMD38_19925.
Glycolate <=> Glyoxylate. Glycolate + NADP+ <=> Glyoxylate + NADPH + H+ (R00465, EC 1.1.1.79). Catalysed by glyoxylate/hydroxypyruvate/2-ketogluconate reductase: LMD38_02325.
Glycolate <=> Glyoxylate. Glycolate + Oxygen <=> Glyoxylate + Hydrogen peroxide (R00475, EC 1.1.3.15). Catalysed by glycolate dehydrogenase FAD-linked subunit: glcD (LMD38_19865); glycolate dehydrogenase iron-sulfur subunit: LMD38_19870.
Glycolate <=> Glyoxylate. Glycolate + Acceptor <=> Glyoxylate + Reduced acceptor (R00476, EC 1.1.99.14). Catalysed by glycolate dehydrogenase FAD-linked subunit: glcD; glycolate dehydrogenase iron-sulfur subunit: LMD38_19870.
Succinate <=> Succinyl-CoA. Succinyl-CoA + Acetate <=> Acetyl-CoA + Succinate (R10343, EC 2.8.3.18). Catalysed by succinyl-CoA:acetate CoA-transferase: LMD38_17290.
(S)-Malate <=> Glyoxylate. (S)-Malate + CoA <=> Acetyl-CoA + H2O + Glyoxylate (R00472, EC 2.3.3.9). Catalysed by malate synthase: aceB (LMD38_20795).
Pyruvate <=> Phosphoenolpyruvate. ATP + Pyruvate <=> ADP + Phosphoenolpyruvate (R00200, EC 2.7.1.40). Catalysed by pyruvate kinase: pyk (LMD38_03935), LMD38_10365.
Phosphonoacetaldehyde <=> Acetaldehyde. Phosphonoacetaldehyde + H2O <=> Acetaldehyde + Orthophosphate (R00747, EC 3.11.1.1). Catalysed by phosphonoacetaldehyde hydrolase: phnX (LMD38_19725).
Pyruvate <=> Acetyl-CoA. Pyruvate + CoA + NAD+ <=> Acetyl-CoA + CO2 + NADH + H+ (R00209, EC 1.2.1.104). Catalysed by pyruvate dehydrogenase E1 component subunit alpha: pdhA (LMD38_07250); pyruvate dehydrogenase E1 component subunit beta: pdhB (LMD38_07255); dihydrolipoyl dehydrogenase: lpdA (LMD38_06260), lpdA (LMD38_07265), lpdA (LMD38_13205); pyruvate dehydrogenase E2 component (dihydrolipoyllysine-residue acetyltransferase): pdhC (LMD38_07260), LMD38_13200.
